Arginine and proline metabolism in Microcystis aeruginosa PCC 9701
Subsystem of Microcystis_aeruginosa_PCC_9701_net_KBase_model (jackmeersman/ComputationalBiologyResearch), a genome-scale metabolic model of Microcystis aeruginosa PCC 9701. It holds 27 reactions and 26 genes.
The model file names no subsystems; reactions are grouped by the subsystem or pathway that their identifiers have in BiGG, VMH, KEGG or MetaCyc, so a group may be only a fragment of its pathway.

- H2O + H+ + Creatinine <=> NH3 + N-Methylhydantoin in the cytosol_0. Creatinine iminohydrolase (EC 3.5.4.1, 3.5.4.21), encoded by kb|g.27461.CDS.2053.
- NH3 + 2,5-Dioxopentanoate => H2O + H+ + 1-Pyrroline-4-hydroxy-2-carboxylate in the cytosol_0. 1-Pyrroline-4-hydroxy-2-carboxylate aminohydrolase (decyclizing) (EC 3.5.4.22), encoded by kb|g.27461.CDS.370.
- H2O + NADP + gamma-glutamyl-gamma-butyraldehyde => NADPH + 2 H+ + gamma-Glutamyl-GABA in the cytosol_0. gamma-glutamyl-gamma aminobutyric acid dehydrogenase (EC 1.2.1.-), encoded by kb|g.27461.CDS.3571.
- FAD + L-Proline <=> FADH2 + 1-Pyrroline-5-carboxylate in the cytosol_0. Proline dehydrogenase (EC 1.5.99.8), encoded by kb|g.27461.CDS.8.
- NADP + L-Proline <=> NADPH + 2 H+ + 1-Pyrroline-5-carboxylate in the cytosol_0. L-Proline:NADP+ 5-oxidoreductase (EC 1.5.1.2), encoded by kb|g.27461.CDS.323.
- NAD + L-Proline <=> NADH + 2 H+ + 1-Pyrroline-5-carboxylate in the cytosol_0. L-Proline:NAD+ 5-oxidoreductase (EC 1.5.1.2), encoded by kb|g.27461.CDS.323.
- 2-Oxoglutarate + N-Acetylornithine <=> L-Glutamate + 2-Acetamido-5-oxopentanoate in the cytosol_0. N2-Acetyl-L-ornithine:2-oxoglutarate aminotransferase (EC 2.6.1.11), encoded by kb|g.27461.CDS.3809 or kb|g.27461.CDS.544.
- ATP + L-Glutamate <=> ADP + L-Glutamyl 5-phosphate in the cytosol_0. ATP:L-glutamate 5-phosphotransferase (EC 2.7.2.11), encoded by kb|g.27461.CDS.2194.
- NADPH + H+ + L-Glutamyl 5-phosphate => NADP + Phosphate + L-Glutamate5-semialdehyde in the cytosol_0. L glutamate 5 semialdehyde NADP 5 oxidoreductase phosphorylating (EC 1.2.1.41), encoded by kb|g.27461.CDS.933 or kb|g.27461.CDS.3306.
- L-Glutamate5-semialdehyde => H2O + H+ + 1-Pyrroline-5-carboxylate in the cytosol_0. L-glutamate 5-semialdehyde dehydratase (spontaneous), encoded by unknown gene.
- H2O + NAD + L-Glutamate5-semialdehyde => NADH + L-Glutamate + 2 H+ in the cytosol_0. L-Glutamate 5-semialdehyde:NAD+ oxidoreductase (EC 1.2.1.88, 1.5.1.12), encoded by kb|g.27461.CDS.8.
- Acetyl-CoA + L-Glutamate => CoA + H+ + N-Acetyl-L-glutamate in the cytosol_0. Acetyl-CoA:L-glutamate N-acetyltransferase (EC 2.3.1.1), encoded by kb|g.27461.CDS.4565.
- L-Glutamate + N-Acetylornithine <=> Ornithine + N-Acetyl-L-glutamate in the cytosol_0. N2-Acetyl-L-ornithine:L-glutamate N-acetyltransferase (EC 2.3.1.35), encoded by kb|g.27461.CDS.4565.
- Ornithine + H+ => CO2 + Putrescine in the cytosol_0. L ornithine carboxy lyase putrescine forming (EC 4.1.1.17), encoded by kb|g.27461.CDS.4084.
- H2O + N-Acetylornithine <=> Acetate + Ornithine in the cytosol_0. N2-Acetyl-L-ornithine amidohydrolase (EC 3.5.1.14, 3.5.1.16), encoded by kb|g.27461.CDS.2040 or kb|g.27461.CDS.225 or kb|g.27461.CDS.2041.
- L-Arginine + GABA <=> Ornithine + 4-Guanidinobutanoate in the cytosol_0. L Arginine 4 aminobutanoate amidinotransferase (EC 2.1.4.1), encoded by kb|g.27461.CDS.1821.
- Ornithine + Carbamoylphosphate => Phosphate + H+ + Citrulline in the cytosol_0. Carbamoyl-phosphate:L-ornithine carbamoyltransferase (EC 2.1.3.3), encoded by kb|g.27461.CDS.3920.
- H2O + 4-Guanidinobutanoate <=> Urea + GABA in the cytosol_0. 4-Guanidinobutanoate amidinohydrolase (EC 3.5.3.7), encoded by kb|g.27461.CDS.3522.
- ATP + N-Acetyl-L-glutamate <=> ADP + n-acetylglutamyl-phosphate in the cytosol_0. ATP:N-acetyl-L-glutamate 5-phosphotransferase (EC 2.7.2.8), encoded by ((kb|g.27461.CDS.2629)) or ((kb|g.27461.CDS.2629)).
- NADPH + H+ + n-acetylglutamyl-phosphate => NADP + Phosphate + 2-Acetamido-5-oxopentanoate in the cytosol_0. N acetyl L glutamate 5 semialdehyde NADP 5 oxidoreductase phosphrylating (EC 1.2.1.38), encoded by kb|g.27461.CDS.2287.
- L-Arginine + H+ => CO2 + Agmatine in the cytosol_0. L arginine carboxy lyase agmatine forming (EC 4.1.1.19), encoded by kb|g.27461.CDS.2472.
- H2O + Agmatine => Urea + Putrescine in the cytosol_0. Agmatine amidinohydrolase (EC 3.5.3.11), encoded by kb|g.27461.CDS.4043 or kb|g.27461.CDS.4479.
- Carbamoylphosphate + N-Acetylornithine => Phosphate + H+ + N-Acetyl-L-citrulline in the cytosol_0. carbamoyl-phosphate:N2-acetyl-L-ornithine carbamoyltransferase (EC 2.1.3.9), encoded by kb|g.27461.CDS.997 or kb|g.27461.CDS.4939.
- FAD + trans-4-Hydroxy-L-proline <=> FADH2 + 3-Hydroxy-L-1-pyrroline-5-carboxylate in the cytosol_0. trans 4 Hydroxy L proline acceptor oxidoreductase (EC 1.5.-.-), encoded by kb|g.27461.CDS.8.
- H2O + NADP + 4-Aminobutanal => NADPH + 2 H+ + GABA in the cytosol_0. 4-Aminobutyraldehyde:NAD+ oxidoreductase (EC 1.2.1.3), encoded by kb|g.27461.CDS.1303.
- H2O + NAD + 4-Aminobutanal => NADH + 2 H+ + GABA in the cytosol_0. 4-aminobutanal:NAD+ 1-oxidoreductase (EC 1.2.1.-, 1.2.1.19, 1.2.1.3), encoded by ((kb|g.27461.CDS.1303)) or ((kb|g.27461.CDS.3571)).
- H2O + NAD + gamma-glutamyl-gamma-butyraldehyde => NADH + 2 H+ + gamma-Glutamyl-GABA in the cytosol_0. rxn05126 (EC 1.2.1.-), encoded by kb|g.27461.CDS.3571.

Genes: kb|g.27461.CDS.2194, kb|g.27461.CDS.4565, kb|g.27461.CDS.2053, kb|g.27461.CDS.4084, kb|g.27461.CDS.370, kb|g.27461.CDS.3571, kb|g.27461.CDS.8, kb|g.27461.CDS.3809, kb|g.27461.CDS.544, kb|g.27461.CDS.2472, kb|g.27461.CDS.3522, kb|g.27461.CDS.2629, kb|g.27461.CDS.323, kb|g.27461.CDS.997, kb|g.27461.CDS.4939, kb|g.27461.CDS.2040, kb|g.27461.CDS.225, kb|g.27461.CDS.2041, kb|g.27461.CDS.4043, kb|g.27461.CDS.4479, kb|g.27461.CDS.1821, kb|g.27461.CDS.1303, kb|g.27461.CDS.933, kb|g.27461.CDS.3306, kb|g.27461.CDS.2287, kb|g.27461.CDS.3920